Cardiolipin Biosynthesis CL(11:0/a-13:0/14:0/14:0) (SMP0185665)

Organism: Homo sapiens
Category: Metabolite Pathway / Metabolic

Reactions among these elements
1. Dihydroxyacetone phosphate + NADH => Glycerol 3-phosphate + NAD; catalyst: Glycerol-3-phosphate dehydrogenase [NAD(+)], cytoplasmic (GPD1)

Proteins
Glycerol-3-phosphate dehydrogenase [NAD(+)], cytoplasmic (GPD1, P21695); 1-Acyl-sn-glycerol-3-phosphate acyltransferase epsilon (AGPAT5, Q9NUQ2); Phosphatidate cytidylyltransferase 2 (CDS2, O95674); CDP-diacylglycerol--glycerol-3-phosphate 3-phosphatidyltransferase, mitochondrial (PGS1, Q32NB8); Phosphatidylglycerophosphatase and protein-tyrosine phosphatase 1 (PTPMT1, Q8WUK0); Cardiolipin synthase (CRLS1, Q9UJA2); Glycerol-3-phosphate acyltransferase

Genes in the diagram
GPAM

Metabolites
Anteisotridecanoyl-CoA; CDP-DG(14:0/14:0); Coenzyme A; Cytidine monophosphate; Cytidine triphosphate; Dihydroxyacetone phosphate; Glycerol 3-phosphate; Hydrogen Ion; NAD; NADH; PG(16:0/16:0); Phosphate; Pyrophosphate; Undecanoyl-CoA; Water

Description
Cardiolipin (CL) is an important component of the inner mitochondrial membrane where it constitutes about 20% of the total lipid composition. It is essential for the optimal function of numerous enzymes that are involved in mitochondrial energy metabolism (Wikipedia). Cardiolipin biosynthesis occurs mainly in the mitochondria, but there also exists an alternative synthesis route for CDP-diacylglycerol that takes place in the endoplasmic reticulum. This second route may supplement this pathway. All membrane-localized enzymes are coloured dark green in the image. First, dihydroxyacetone phosphate (or glycerone phosphate) from glycolysis is used by the cytosolic enzyme glycerol-3-phosphate dehydrogenase [NAD(+)] to synthesize sn-glycerol 3-phosphate. Second, the mitochondrial outer membrane enzyme glycerol-3-phosphate acyltransferase esterifies an acyl-group to the sn-1 position of sn-glycerol 3-phosphate to form 1-acyl-sn-glycerol 3-phosphate (lysophosphatidic acid or LPA). Third, the enzyme 1-acyl-sn-glycerol-3-phosphate acyltransferase converts LPA into phosphatidic acid (PA or 1,2-diacyl-sn-glycerol 3-phosphate) by esterifying an acyl-group to the sn-2 position of the glycerol backbone. PA is then transferred to the inner mitochondrial membrane to continue cardiolipin synthesis. Fourth, magnesium-dependent phosphatidate cytidylyltransferase catalyzes the conversion of PA into CDP-diacylglycerol. Fifth, CDP-diacylglycerol--glycerol-3-phosphate 3-phosphatidyltransferase synthesizes phosphatidylglycerophosphate (PGP). Sixth, phosphatidylglycerophosphatase and protein-tyrosine phosphatase dephosphorylates PGP to form phosphatidylglycerol (PG). Last, cardiolipin synthase catalyzes the synthesis of cardiolipin by transferring a phosphatidyl group from a second CDP-diacylglycerol to PG. It requires a divalent metal cation cofactor.

References
PMID 16678169, PMID 21173190, PMID 22409430, PMID 18238778, PMID 24549054, PMID 7772607, PMID 14702039, PMID 17974005